Reactions with no subsystem in Hydrogenobaculum sp. 3684
Subsystem of Path2Models BMID000000141827, a genome-scale metabolic model of Hydrogenobaculum sp. 3684. It holds 34 reactions and 31 genes.

- L-methionine ⇌ 5d466b88_fbdd_405d_a846_129983c31f0e in the intracellular. L-methionine_toLipid, no gene assigned.
- aminoacetic acid + L-serine + L-threonine + L-tryptophan + L-cysteine + L-glutamine + L-asparagine + L-alanine + L-tyrosine + PHENYLALANINE + L-methionine + L-histidine + L-valine + L-isoleucine + L-leucine + L-proline + ATP(3-) + L-aspartate + L-glutamate + L-lysine + 2'-deoxy-5'-O-[({[(hydroxyphosphinato)oxy]phosphinato}oxy)phosphinato]adenosine + 2'-deoxy-5'-O-[({[(hydroxyphosphinato)oxy]phosphinato}oxy)phosphinato]guanosine + dTTP(3-) + dCTP(3-) + L-arginine + 5d466b88_fbdd_405d_a846_129983c31f0e ⇌ H(+) + adenosine 5'-(trihydrogen diphosphate) + phosphate + biomass in the intracellular. biomass_reaction, no gene assigned.
- ATP(3-) + Holo-[carboxylase] + hydrogencarbonate(1-) ⇌ adenosine 5'-(trihydrogen diphosphate) + phosphate + Carboxybiotin-carboxyl-carrier protein in the intracellular. biotin-carboxyl-carrier-protein:carbon-dioxide ligase (ADP-forming) (EC 6.3.4.14), encoded by hyd:Hyd3684_1355 or hyd:Hyd3684_0336 or hyd:Hyd3684_0820 or hyd:Hyd3684_1016. PMID 9847135.
- 3'-phosphonatoadenosine 5'-(3-{(3R)-4-[(3-{[2-(acetylsulfanyl)ethyl]amino}-3-oxopropyl)amino]-3-hydroxy-2,2-dimethyl-4-oxobutyl} diphosphate) + Carboxybiotin-carboxyl-carrier protein ⇌ 3'-phosphonatoadenosine 5'-{3-[(3R)-4-{[3-({2-[(3-carboxylatoacetyl)sulfanyl]ethyl}amino)-3-oxopropyl]amino}-3-hydroxy-2,2-dimethyl-4-oxobutyl] diphosphate} + Holo-[carboxylase] in the intracellular. Acetyl-CoA:carbon-dioxide ligase (ADP-forming) (EC 6.4.1.2), encoded by hyd:Hyd3684_0336 or hyd:Hyd3684_0820 or hyd:Hyd3684_1016 or hyd:Hyd3684_1355. PMID 9847135.
- 5-[(3R)-1,2-dithiolan-3-yl]pentanoic acid ⇌ 5d466b88_fbdd_405d_a846_129983c31f0e in the intracellular. 5-[(3R)-1,2-dithiolan-3-yl]pentanoic acid_toLipid, no gene assigned.
- (R)-3-hydroxy-3-methyl-2-oxopentanoate ⇌ 5d466b88_fbdd_405d_a846_129983c31f0e in the intracellular. (R)-3-hydroxy-3-methyl-2-oxopentanoate_toLipid, no gene assigned.
- (2E)-4-hydroxy-3-methylbut-2-en-1-yl trihydrogen diphosphate ⇌ 5d466b88_fbdd_405d_a846_129983c31f0e in the intracellular. (2E)-4-hydroxy-3-methylbut-2-en-1-yl trihydrogen diphosphate_toLipid, no gene assigned.
- 3-methylbut-2-en-1-yl trihydrogen diphosphate ⇌ 5d466b88_fbdd_405d_a846_129983c31f0e in the intracellular. 3-methylbut-2-en-1-yl trihydrogen diphosphate_toLipid, no gene assigned.
- 3-methylbut-3-en-1-yl trihydrogen diphosphate ⇌ 5d466b88_fbdd_405d_a846_129983c31f0e in the intracellular. 3-methylbut-3-en-1-yl trihydrogen diphosphate_toLipid, no gene assigned.
- (2E)-3,7-dimethylocta-2,6-dien-1-yl trihydrogen diphosphate ⇌ 5d466b88_fbdd_405d_a846_129983c31f0e in the intracellular. (2E)-3,7-dimethylocta-2,6-dien-1-yl trihydrogen diphosphate_toLipid, no gene assigned.
- (2E,6E)-3,7,11-trimethyldodeca-2,6,10-trien-1-yl trihydrogen diphosphate ⇌ 5d466b88_fbdd_405d_a846_129983c31f0e in the intracellular. (2E,6E)-3,7,11-trimethyldodeca-2,6,10-trien-1-yl trihydrogen diphosphate_toLipid, no gene assigned.
- (2Z,6Z,10Z,14Z,18Z,22Z,26Z,30Z,34E,38E)-3,7,11,15,19,23,27,31,35,39,43-undecamethyltetratetraconta-2,6,10,14,18,22,26,30,34,38,42-undecaen-1-yl trihydrogen diphosphate ⇌ 5d466b88_fbdd_405d_a846_129983c31f0e in the intracellular. (2Z,6Z,10Z,14Z,18Z,22Z,26Z,30Z,34E,38E)-3,7,11,15,19,23,27,31,35,39,43-undecamethyltetratetraconta-2,6,10,14,18,22,26,30,34,38,42-undecaen-1-yl trihydrogen diphosphate_toLipid, no gene assigned.
- (2E,6E,10E)-3,7,11,15-tetramethylhexadeca-2,6,10,14-tetraen-1-yl trihydrogen diphosphate ⇌ 5d466b88_fbdd_405d_a846_129983c31f0e in the intracellular. (2E,6E,10E)-3,7,11,15-tetramethylhexadeca-2,6,10,14-tetraen-1-yl trihydrogen diphosphate_toLipid, no gene assigned.
- (2E,6E,10E,14E,18E,22E,26E)-3,7,11,15,19,23,27,31-octamethyldotriaconta-2,6,10,14,18,22,26,30-octaen-1-yl trihydrogen diphosphate ⇌ 5d466b88_fbdd_405d_a846_129983c31f0e in the intracellular. (2E,6E,10E,14E,18E,22E,26E)-3,7,11,15,19,23,27,31-octamethyldotriaconta-2,6,10,14,18,22,26,30-octaen-1-yl trihydrogen diphosphate_toLipid, no gene assigned.
- propanoate ⇌ 5d466b88_fbdd_405d_a846_129983c31f0e in the intracellular. propanoate_toLipid, no gene assigned.
- alpha-(3-methylbut-2-en-1-yl)-omega-{[hydroxy(phosphonooxy)phosphoryl]oxy}poly[(2E)-2-methylbut-2-ene-1,4-diyl] ⇌ 5d466b88_fbdd_405d_a846_129983c31f0e in the intracellular. alpha-(3-methylbut-2-en-1-yl)-omega-{[hydroxy(phosphonooxy)phosphoryl]oxy}poly[(2E)-2-methylbut-2-ene-1,4-diyl]_toLipid, no gene assigned.
- 3-(methylthio)propanoate ⇌ 5d466b88_fbdd_405d_a846_129983c31f0e in the intracellular. 3-(methylthio)propanoate_toLipid, no gene assigned.
- 2-octaprenylphenol ⇌ 5d466b88_fbdd_405d_a846_129983c31f0e in the intracellular. 2-octaprenylphenol_toLipid, no gene assigned.
- butanedioic acid + acceptor ⇌ (2E)-but-2-enedioic acid + hydrogen donor in the intracellular. succinate:acceptor oxidoreductase (EC 1.3.99.1), encoded by hyd:Hyd3684_0303 or hyd:Hyd3684_0623 or hyd:Hyd3684_0733. PMID 9847135.
- coenzyme M-coenzyme B heterodisulfide ⇌ coenzyme B + 2-sulfanylethanesulfonate in the intracellular. Coenzyme B:coenzyme M:methanophenazine oxidoreductase (EC 1.8.98.1), encoded by hyd:Hyd3684_1067 or hyd:Hyd3684_1071. PMID 9847135.
- diphosphate + D-fructose 6-phosphate ⇌ phosphate + D-fructose 1,6-bis(dihydrogen phosphate) + protium(1+) in the intracellular. diphosphate:D-fructose-6-phosphate 1-phosphotransferase (EC 2.7.1.90), encoded by hyd:Hyd3684_0598. PMID 9847135.
- (2S)-2-amino-4-oxobutanoic acid + pyruvate ⇌ (S)-2,3-dihydrodipicolinate + 2 H2O + protium(1+) in the intracellular. L-Aspartate-4-semialdehyde hydro-lyase (adding pyruvate and cyclizing) (EC 4.2.1.52), encoded by hyd:Hyd3684_0339. PMID 9847135.
- 2 O-acetyl-L-serine + 2 hydrogen sulfurothioate + 3 thioredoxin dithiol ⇌ 2 L-cysteine + 2 hydrogensulfite(1-) + 3 thioredoxin disulfide + 2 acetate + 4 protium(1+) in the intracellular. O3-acetyl-L-serine:thiosulfate 2-amino-2-carboxyethyltransferase (reducing (EC 2.5.1.47), encoded by hyd:Hyd3684_0230. PMID 9847135.
- 2-oxopentanedioic acid + Enzyme N6-(lipoyl)lysine + 2 protium(1+) ⇌ [Dihydrolipoyllysine-residue succinyltransferase] S-succinyldihydrolipoyllysine + dioxidocarbon in the intracellular. 2-oxoglutarate:[dihydrolipoyllysine-residue succinyltransferase]-lipoyllysine 2-oxidoreductase (decarboxylating (EC 1.2.4.2), encoded by hyd:Hyd3684_0082 or hyd:Hyd3684_0327 or hyd:Hyd3684_0524 or hyd:Hyd3684_1224 or hyd:Hyd3684_1412 or hyd:Hyd3684_1413. PMID 9847135.
- pyruvate + 3'-phosphonatoadenosine 5'-{3-[(3R)-3-hydroxy-2,2-dimethyl-4-oxo-4-({3-oxo-3-[(2-sulfanylethyl)amino]propyl}amino)butyl] diphosphate} + adenosine 5'-{3-[1-(3-carbamoylpyridinio)-1,4-anhydro-D-ribitol-5-yl] diphosphate} ⇌ 3'-phosphonatoadenosine 5'-(3-{(3R)-4-[(3-{[2-(acetylsulfanyl)ethyl]amino}-3-oxopropyl)amino]-3-hydroxy-2,2-dimethyl-4-oxobutyl} diphosphate) + dioxidocarbon + adenosine 5'-{3-[1-(3-carbamoyl-1,4-dihydropyridin-1-yl)-1,4-anhydro-D-ribitol-5-yl] diphosphate} in the intracellular. pyruvate:NAD+ 2-oxidoreductase (CoA-acetylating) (EC 2.3.1.12), encoded by hyd:Hyd3684_0041 or hyd:Hyd3684_0042 or hyd:Hyd3684_0043 or hyd:Hyd3684_0044 or hyd:Hyd3684_0327 or hyd:Hyd3684_1224 or hyd:Hyd3684_1608 or hyd:Hyd3684_1609 or hyd:Hyd3684_1610. PMID 9847135.
- (2S)-1-hydroxy-3-(1H-imidazol-4-yl)propan-2-aminium + 2 adenosine 5'-{3-[1-(3-carbamoylpyridinio)-1,4-anhydro-D-ribitol-5-yl] diphosphate} + H2O ⇌ L-histidine + 2 adenosine 5'-{3-[1-(3-carbamoyl-1,4-dihydropyridin-1-yl)-1,4-anhydro-D-ribitol-5-yl] diphosphate} + 3 H(+) in the intracellular. L-Histidinol:NAD+ oxidoreductase (EC 1.1.1.23), encoded by hyd:Hyd3684_0882. PMID 9847135.
- 2-oxopentanedioic acid + 3'-phosphonatoadenosine 5'-{3-[(3R)-3-hydroxy-2,2-dimethyl-4-oxo-4-({3-oxo-3-[(2-sulfanylethyl)amino]propyl}amino)butyl] diphosphate} + adenosine 5'-{3-[1-(3-carbamoylpyridinio)-1,4-anhydro-D-ribitol-5-yl] diphosphate} ⇌ 3'-phosphonatoadenosine 5'-{3-[(3R)-4-{[3-({2-[(3-carboxylatopropanoyl)sulfanyl]ethyl}amino)-3-oxopropyl]amino}-3-hydroxy-2,2-dimethyl-4-oxobutyl]diphosphate} + dioxidocarbon + adenosine 5'-{3-[1-(3-carbamoyl-1,4-dihydropyridin-1-yl)-1,4-anhydro-D-ribitol-5-yl] diphosphate} in the intracellular. 2-Oxoglutarate dehydrogenase complex (EC 1.8.1.4), encoded by hyd:Hyd3684_0082 or hyd:Hyd3684_0327 or hyd:Hyd3684_0524 or hyd:Hyd3684_1224 or hyd:Hyd3684_1412 or hyd:Hyd3684_1413. PMID 9847135.
- 3-[(4-amino-2-methylpyrimidin-5-yl)methyl]-2-(1-hydroxyethyl)-5-(2-diphosphoethyl)-4-methyl-1,3-thiazol-3-ium + pyruvate ⇌ (S)-2-acetolactate + 3-[(4-amino-2-methylpyrimidin-5-yl)methyl]-5-[2-(diphosphooxy)ethyl]-4-methyl-1,3-thiazol-3-ium in the intracellular. (S)-2-Acetolactate pyruvate-lyase (carboxylating) (EC 2.2.1.6), encoded by hyd:Hyd3684_1196 or hyd:Hyd3684_1197. PMID 9847135.
- 2-oxobutanoate + 3-[(4-amino-2-methylpyrimidin-5-yl)methyl]-2-(1-hydroxyethyl)-5-(2-diphosphoethyl)-4-methyl-1,3-thiazol-3-ium ⇌ (S)-2-acetyl-2-hydroxybutanoate + 3-[(4-amino-2-methylpyrimidin-5-yl)methyl]-5-[2-(diphosphooxy)ethyl]-4-methyl-1,3-thiazol-3-ium in the intracellular. (S)-2-Aceto-2-hydroxybutanoate pyruvate-lyase (carboxylating) (EC 2.2.1.6), encoded by hyd:Hyd3684_1196 or hyd:Hyd3684_1197. PMID 9847135.
- 3-[(4-amino-2-methylpyrimidin-5-yl)methyl]-2-(1-hydroxyethyl)-5-(2-diphosphoethyl)-4-methyl-1,3-thiazol-3-ium + pyruvate ⇌ 2-hydroxy-2-methyl-3-oxobutanoate + 3-[(4-amino-2-methylpyrimidin-5-yl)methyl]-5-[2-(diphosphooxy)ethyl]-4-methyl-1,3-thiazol-3-ium in the intracellular. 2-Acetolactate pyruvate-lyase (carboxylating) (EC 2.2.1.6), encoded by hyd:Hyd3684_1196 or hyd:Hyd3684_1197. PMID 9847135.
- citric acid ⇌ isocitrate in the intracellular. citrate hydroxymutase (EC 4.2.1.3), encoded by hyd:Hyd3684_0597. PMID 9847135.
- L-valine + 2'-O-phosphonatoadenosine 5'-{3-[1-(3-carbamoylpyridinio)-1,4-anhydro-D-ribitol-5-yl] diphosphate} + H2O ⇌ 3-methyl-2-oxobutanoic acid + NH4(+) + 2'-O-phosphonatoadenosine 5'-{3-[1-(3-carbamoyl-1,4-dihydropyridin-1-yl)-1,4-anhydro-D-ribitol-5-yl] diphosphate} + H(+) in the intracellular. L-valine:NADP+ oxidoreductase (deaminating) (EC 1.4.1.8), encoded by hyd:Hyd3684_1344. PMID 9847135.
- C15815 + 1-deoxy-D-xylulose 5-phosphate + L-tyrosine ⇌ 2-(4-methyl-1,3-thiazol-5-yl)ethyl phosphate in the intracellular. R07464, encoded by hyd:Hyd3684_1132. PMID 9847135.
- C15815 + L-tyrosine + 2-iminoacetate ⇌ 2-(4-methyl-1,3-thiazol-5-yl)ethyl phosphate in the intracellular. R07465, encoded by hyd:Hyd3684_1132. PMID 9847135.

Genes: hyd:Hyd3684_0303, hyd:Hyd3684_0623, hyd:Hyd3684_0733, hyd:Hyd3684_1067, hyd:Hyd3684_1071, hyd:Hyd3684_0598, hyd:Hyd3684_0339, hyd:Hyd3684_1355, hyd:Hyd3684_0336, hyd:Hyd3684_0820, hyd:Hyd3684_1016, hyd:Hyd3684_1196, hyd:Hyd3684_1197, hyd:Hyd3684_0597, hyd:Hyd3684_0882, hyd:Hyd3684_1344, hyd:Hyd3684_0041, hyd:Hyd3684_0042, hyd:Hyd3684_0043, hyd:Hyd3684_0044, hyd:Hyd3684_0327, hyd:Hyd3684_1224, hyd:Hyd3684_1608, hyd:Hyd3684_1609, hyd:Hyd3684_1610, hyd:Hyd3684_1132, hyd:Hyd3684_0230, hyd:Hyd3684_0082, hyd:Hyd3684_0524, hyd:Hyd3684_1412, hyd:Hyd3684_1413